Nucleotide metabolism - Neisseria leonii
KEGG pathway nln01232
Organism: Neisseria leonii (Prokaryotes > Bacteria > Betaproteobacteria > Neisseria)
Projected from a reference pathway through KEGG orthologs, so not all of it need apply to this organism.
Only part of this genome's gene assignments is listed here.
Class: Pathway map

## Deoxyribonucleotide biosynthesis, ADP/GDP/CDP/UDP => dATP/dGTP/dCTP/dUTP (module M00053, complete in this genome)
1. ADP => dADP. dADP + Thioredoxin disulfide + H2O <=> Thioredoxin + ADP (R02017, EC 1.17.4.1). Catalysed by ribonucleoside-diphosphate reductase alpha chain: nrdA (ORY85_04100); ribonucleoside-diphosphate reductase beta chain: nrdB (ORY85_04095).
2. dADP <=> dATP. ATP + dADP <=> ADP + dATP (R01137, EC 2.7.4.6). Catalysed by nucleoside-diphosphate kinase: ndk (ORY85_04145).
3. New starting compound: GDP => dGDP. dGDP + Thioredoxin disulfide + H2O <=> GDP + Thioredoxin (R02019, EC 1.17.4.1). Catalysed by ribonucleoside-diphosphate reductase alpha chain: nrdA; ribonucleoside-diphosphate reductase beta chain: nrdB.
4. dGDP <=> dGTP. ATP + dGDP <=> ADP + dGTP (R01857, EC 2.7.4.6). Catalysed by nucleoside-diphosphate kinase: ndk.
5. New starting compound: CDP => dCDP. dCDP + Thioredoxin disulfide + H2O <=> Thioredoxin + CDP (R02024, EC 1.17.4.1). Catalysed by ribonucleoside-diphosphate reductase alpha chain: nrdA; ribonucleoside-diphosphate reductase beta chain: nrdB.
6. dCDP <=> dCTP. ATP + dCDP <=> ADP + dCTP (R02326, EC 2.7.4.6). Catalysed by nucleoside-diphosphate kinase: ndk.
7. New starting compound: UDP <=> dUDP. dUDP + Thioredoxin disulfide + H2O <=> Thioredoxin + UDP (R02018, EC 1.17.4.1). Catalysed by ribonucleoside-diphosphate reductase alpha chain: nrdA; ribonucleoside-diphosphate reductase beta chain: nrdB.
8. dUDP <=> dUTP. ATP + dUDP <=> ADP + dUTP (R02331, EC 2.7.4.6). Catalysed by nucleoside-diphosphate kinase: ndk.

## Guanine ribonucleotide biosynthesis, IMP => GDP,GTP (module M00050, complete in this genome)
1. IMP => Xanthosine 5'-phosphate. IMP + NAD+ + H2O <=> Xanthosine 5'-phosphate + NADH + H+ (R01130, EC 1.1.1.205). Catalysed by IMP dehydrogenase: guaB (ORY85_04330).
2. Xanthosine 5'-phosphate => GMP. ATP + Xanthosine 5'-phosphate + Ammonia <=> AMP + Diphosphate + GMP (R01230, EC 6.3.5.2). Catalysed by GMP synthase (glutamine-hydrolysing): guaA (ORY85_10510). Alternatively: ATP + Xanthosine 5'-phosphate + L-Glutamine + H2O <=> AMP + Diphosphate + GMP + L-Glutamate (R01231, EC 6.3.5.2). Catalysed by GMP synthase (glutamine-hydrolysing): guaA.
3. GMP <=> GDP. ATP + GMP <=> ADP + GDP (R00332, EC 2.7.4.8). Catalysed by guanylate kinase: gmk (ORY85_04545).
4. GDP <=> GTP. ATP + GDP <=> ADP + GTP (R00330, EC 2.7.4.6). Catalysed by nucleoside-diphosphate kinase: ndk.

## Pyrimidine deoxyribonucleotide biosynthesis, UDP => dTTP (module M00938, complete in this genome)
1. UDP <=> dUDP. Reaction R02018 (nrdA, nrdB), as in step 7 of module M00053.
2. dUDP <=> dUTP. Reaction R02331 (ndk), as in step 8 of module M00053.
3. dUTP => dUMP. dUTP + H2O <=> dUMP + Diphosphate (R02100, EC 3.6.1.23). Catalysed by dUTP diphosphatase: dut (ORY85_04505).
4. dUMP => dTMP. Reaction R02101 or R06613.
5. dTMP => dTDP. ATP + dTMP <=> ADP + dTDP (R02094, EC 2.7.4.9). Catalysed by dTMP kinase: tmk (ORY85_00970).
6. dTDP <=> dTTP. ATP + dTDP <=> ADP + dTTP (R02093, EC 2.7.4.6). Catalysed by nucleoside-diphosphate kinase: ndk.

## Adenine ribonucleotide biosynthesis, IMP => ADP,ATP (module M00049, complete in this genome)
1. IMP => N6-(1,2-Dicarboxyethyl)-AMP. Reaction R01135.
2. N6-(1,2-Dicarboxyethyl)-AMP => AMP. N6-(1,2-Dicarboxyethyl)-AMP <=> Fumarate + AMP (R01083, EC 4.3.2.2). Catalysed by adenylosuccinate lyase: purB (ORY85_08415).
3. AMP <=> ADP. ATP + AMP <=> 2 ADP (R00127, EC 2.7.4.3). Catalysed by adenylate kinase: adk (ORY85_09640).
4. ADP <=> ATP. ATP + NDP <=> ADP + Nucleoside triphosphate (R00331, EC 2.7.4.6). Catalysed by nucleoside-diphosphate kinase: ndk.

## Adenine ribonucleotide degradation, AMP => Urate (module M00958, partly present)
1. AMP => IMP. Reaction R00181.
2. IMP => Inosine. IMP + H2O <=> Inosine + Orthophosphate (R01126, EC 3.1.3.5). Catalysed by 5'/3'-nucleotidase: surE (ORY85_10550).
3. From the substrate of step 1: AMP => Adenosine. AMP + H2O <=> Adenosine + Orthophosphate (R00183, EC 3.1.3.5). Catalysed by 5'/3'-nucleotidase: surE.
4. Adenosine => Inosine. Adenosine + H2O <=> Inosine + Ammonia (R01560, EC 3.5.4.4). Catalysed by purine-nucleoside/S-methyl-5'-thioadenosine phosphorylase / adenosine deaminase: pgeF (ORY85_01975).
5. Inosine <=> Hypoxanthine. Inosine + Orthophosphate <=> Hypoxanthine + alpha-D-Ribose 1-phosphate (R01863, EC 2.4.2.1). Catalysed by purine-nucleoside phosphorylase: deoD (ORY85_09580); purine-nucleoside/S-methyl-5'-thioadenosine phosphorylase / adenosine deaminase: pgeF.
6. Hypoxanthine => Xanthine. Reaction R01768 or R01769.
7. Xanthine => Urate. Reaction R02103 or R02107.

## Pyrimidine ribonucleotide biosynthesis, UMP => UDP/UTP,CDP/CTP (module M00052, partly present)
1. UMP <=> UDP. ATP + UMP <=> ADP + UDP (R00158, EC 2.7.4.22). Catalysed by uridylate kinase: pyrH (ORY85_09065).
2. UDP <=> UTP. ATP + UDP <=> ADP + UTP (R00156, EC 2.7.4.6). Catalysed by nucleoside-diphosphate kinase: ndk.
3. UTP => CTP. Reaction R00571 or R00573.
4. CTP <=> CDP. ATP + CDP <=> ADP + CTP (R00570, EC 2.7.4.6). Catalysed by nucleoside-diphosphate kinase: ndk.

## Guanine ribonucleotide degradation, GMP => Urate (module M00959, partly present)
1. GMP => Guanosine. GMP + H2O <=> Guanosine + Orthophosphate (R01227, EC 3.1.3.5). Catalysed by 5'/3'-nucleotidase: surE.
2. Guanosine <=> Guanine. Guanosine + Orthophosphate <=> Guanine + alpha-D-Ribose 1-phosphate (R02147, EC 2.4.2.1). Catalysed by purine-nucleoside phosphorylase: deoD; purine-nucleoside/S-methyl-5'-thioadenosine phosphorylase / adenosine deaminase: pgeF.
3. Guanine => Xanthine. Reaction R01676.
4. Xanthine => Urate. Reaction R02103 or R02107.

## Further reactions
- dGMP => Deoxyguanosine. dGMP + H2O <=> Deoxyguanosine + Orthophosphate (R01968, EC 3.1.3.5). Catalysed by 5'/3'-nucleotidase: surE.
- Deoxyguanosine <=> Guanine. Deoxyguanosine + Orthophosphate <=> Guanine + 2-Deoxy-D-ribose 1-phosphate (R01969, EC 2.4.2.1). Catalysed by purine-nucleoside phosphorylase: deoD.
- dGMP <=> dGDP. ATP + dGMP <=> ADP + dGDP (R02090, EC 2.7.4.8). Catalysed by guanylate kinase: gmk.
- Uracil => UMP. UMP + Diphosphate <=> Uracil + 5-Phospho-alpha-D-ribose 1-diphosphate (R00966, EC 2.4.2.9). Catalysed by uracil phosphoribosyltransferase: upp (ORY85_05025).
- UMP => Uridine. UMP + H2O <=> Uridine + Orthophosphate (R00963, EC 3.1.3.5). Catalysed by 5'/3'-nucleotidase: surE.
- CMP => Cytidine. CMP + H2O <=> Cytidine + Orthophosphate (R00511, EC 3.1.3.5). Catalysed by 5'/3'-nucleotidase: surE.
- CMP <=> CDP. ATP + CMP <=> ADP + CDP (R00512, EC 2.7.4.25). Catalysed by CMP/dCMP kinase: cmk (ORY85_02575).
- Cytidine => Uridine. Cytidine + H2O <=> Uridine + Ammonia (R01878, EC 3.5.4.5). Catalysed by cytidine deaminase: cdd (ORY85_09575).
- dUMP => dUDP. ATP + dUMP <=> ADP + dUDP (R02098, EC 2.7.4.9). Catalysed by dTMP kinase: tmk.
- dUMP => Deoxyuridine. dUMP + H2O <=> Deoxyuridine + Orthophosphate (R02102, EC 3.1.3.5). Catalysed by 5'/3'-nucleotidase: surE.
- dCMP => Deoxycytidine. dCMP + H2O <=> Deoxycytidine + Orthophosphate (R01664, EC 3.1.3.5). Catalysed by 5'/3'-nucleotidase: surE.
- dCMP <=> dCDP. ATP + dCMP <=> ADP + dCDP (R01665, EC 2.7.4.25). Catalysed by CMP/dCMP kinase: cmk.
- Deoxycytidine => Deoxyuridine. Deoxycytidine + H2O <=> Deoxyuridine + Ammonia (R02485, EC 3.5.4.5). Catalysed by cytidine deaminase: cdd.
- dCTP => dUTP. dCTP + H2O <=> dUTP + Ammonia (R02325, EC 3.5.4.13). Catalysed by dCTP deaminase: dcd (ORY85_00670).
- dTMP => Thymidine. dTMP + H2O <=> Thymidine + Orthophosphate (R01569, EC 3.1.3.5). Catalysed by 5'/3'-nucleotidase: surE.
- Thymidine <=> Thymine. Thymidine + Orthophosphate <=> Thymine + 2-Deoxy-D-ribose 1-phosphate (R01570, EC 2.4.2.4). Catalysed by thymidine phosphorylase: deoA (ORY85_09565).
- Adenosine <=> Adenine. Adenosine + Orthophosphate <=> Adenine + alpha-D-Ribose 1-phosphate (R01561, EC 2.4.2.1). Catalysed by purine-nucleoside phosphorylase: deoD; purine-nucleoside/S-methyl-5'-thioadenosine phosphorylase / adenosine deaminase: pgeF.
- Xanthosine 5'-phosphate => Xanthosine. Xanthosine 5'-phosphate + H2O <=> Xanthosine + Orthophosphate (R02719, EC 3.1.3.5). Catalysed by 5'/3'-nucleotidase: surE.
- Xanthosine <=> Xanthine. Xanthosine + Orthophosphate <=> Xanthine + alpha-D-Ribose 1-phosphate (R02297, EC 2.4.2.1). Catalysed by purine-nucleoside phosphorylase: deoD.
- XTP => Xanthosine 5'-phosphate. XTP + H2O <=> Xanthosine 5'-phosphate + Diphosphate (R02720, EC 3.6.1.66). Catalysed by XTP/dITP diphosphohydrolase: rdgB (ORY85_01175).
- dIDP <=> dITP. ATP + dIDP <=> ADP + dITP (R03530, EC 2.7.4.6). Catalysed by nucleoside-diphosphate kinase: ndk.
- dITP => 2'-Deoxyinosine 5'-phosphate. dITP + H2O <=> 2'-Deoxyinosine 5'-phosphate + Diphosphate (R03531, EC 3.6.1.66). Catalysed by XTP/dITP diphosphohydrolase: rdgB.
- 2'-Deoxyinosine 5'-phosphate => Deoxyinosine. 2'-Deoxyinosine 5'-phosphate + H2O <=> Deoxyinosine + Orthophosphate (R12958, EC 3.1.3.5). Catalysed by 5'/3'-nucleotidase: surE.
- Deoxyinosine <=> Hypoxanthine. Deoxyinosine + Orthophosphate <=> Hypoxanthine + 2-Deoxy-D-ribose 1-phosphate (R02748, EC 2.4.2.1). Catalysed by purine-nucleoside phosphorylase: deoD.
- IDP <=> ITP. ATP + IDP <=> ADP + ITP (R00722, EC 2.7.4.6). Catalysed by nucleoside-diphosphate kinase: ndk.
- dAMP <=> dADP. ATP + dAMP <=> ADP + dADP (R01547, EC 2.7.4.3). Catalysed by adenylate kinase: adk.
- dAMP => Deoxyadenosine. dAMP + H2O <=> Deoxyadenosine + Orthophosphate (R02088, EC 3.1.3.5). Catalysed by 5'/3'-nucleotidase: surE.
- Deoxyadenosine <=> Adenine. Deoxyadenosine + Orthophosphate <=> Adenine + 2-Deoxy-D-ribose 1-phosphate (R02557, EC 2.4.2.1). Catalysed by purine-nucleoside phosphorylase: deoD.

## Modules complete in this genome
- Adenine ribonucleotide biosynthesis, IMP => ADP,ATP (M00049)
- Guanine ribonucleotide biosynthesis, IMP => GDP,GTP (M00050)
- Deoxyribonucleotide biosynthesis, ADP/GDP/CDP/UDP => dATP/dGTP/dCTP/dUTP (M00053)
- Pyrimidine deoxyribonucleotide biosynthesis, UDP => dTTP (M00938)
